One subsystem of eh2_transposed_filled_constrained (YahyaFarooqi/AntiGEM), a genome-scale metabolic model of Bacillus subtilis subsp. subtilis str. 168: 3 reactions and 3 genes.
The model file names no subsystems; reactions are grouped by the subsystem or pathway that their identifiers have in BiGG, VMH, KEGG or MetaCyc, so a group may be only a fragment of its pathway.

1. Malic enzyme (NADP), EC 1.1.1.40
   L-Malate + NADP+ → CO2 + NADPH + Pyruvate  (cytosol)
   Genes: maeB [BSU29220]
   Rhea 18255, 18256; KEGG R00216; MetaNetX MNXR101443

2. Inorganic diphosphatase, EC 3.6.1.1
   H2O + Diphosphate → H+ + 2 Phosphate  (cytosol)
   Genes: ppaC [BSU40550]
   Rhea 24577, 24576; KEGG R00004; MetaNetX MNXR100808

3. Phosphoenolpyruvate carboxykinase, EC 4.1.1.49
   ATP + Oxaloacetate → ADP + CO2 + Phosphoenolpyruvate  (cytosol)
   Genes: pckA [BSU30560]
   Rhea 18620, 18618; KEGG R00341; MetaNetX MNXR103099

Subsystem: Anaplerotic Reactions